Cardiolipin Biosynthesis CL(8:0/12:0/i-20:0/25:0) (SMP0305382)

Organism: Mus musculus
Category: Metabolite Pathway / Metabolic

Summary:
Cardiolipin (CL) is an important component of the inner mitochondrial membrane where it constitutes about 20% of the total lipid composition. It is essential for the optimal function of numerous enzymes that are involved in mitochondrial energy metabolism (Wikipedia). Cardiolipin biosynthesis occurs mainly in the mitochondria, but there also exists an alternative synthesis route for CDP-diacylglycerol that takes place in the endoplasmic reticulum. This second route may supplement this pathway. All membrane-localized enzymes are coloured dark green in the image. First, dihydroxyacetone phosphate (or glycerone phosphate) from glycolysis is used by the cytosolic enzyme glycerol-3-phosphate dehydrogenase [NAD(+)] to synthesize sn-glycerol 3-phosphate. Second, the mitochondrial outer membrane enzyme glycerol-3-phosphate acyltransferase esterifies an acyl-group to the sn-1 position of sn-glycerol 3-phosphate to form 1-acyl-sn-glycerol 3-phosphate (lysophosphatidic acid or LPA). Third, the enzyme 1-acyl-sn-glycerol-3-phosphate acyltransferase converts LPA into phosphatidic acid (PA or 1,2-diacyl-sn-glycerol 3-phosphate) by esterifying an acyl-group to the sn-2 position of the glycerol backbone. PA is then transferred to the inner mitochondrial membrane to continue cardiolipin synthesis. Fourth, magnesium-dependent phosphatidate cytidylyltransferase catalyzes the conversion of PA into CDP-diacylglycerol. Fifth, CDP-diacylglycerol--glycerol-3-phosphate 3-phosphatidyltransferase synthesizes phosphatidylglycerophosphate (PGP). Sixth, phosphatidylglycerophosphatase and protein-tyrosine phosphatase dephosphorylates PGP to form phosphatidylglycerol (PG). Last, cardiolipin synthase catalyzes the synthesis of cardiolipin by transferring a phosphatidyl group from a second CDP-diacylglycerol to PG. It requires a divalent metal cation cofactor.

References:
PMID 3027100, PMID 3755721, PMID 3015943, PMID 1721057, PMID 16682971, PMID 16141072